Biosynthesis of amino acids - Halanaeroarchaeum sulfurireducens HSR2
KEGG pathway hsu01230
Organism: Halanaeroarchaeum sulfurireducens HSR2 (Prokaryotes > Archaea > Methanobacteriota > Halanaeroarchaeum)
Projected from a reference pathway through KEGG orthologs, so not all of it need apply to this organism.
Class: Pathway map

## Valine/isoleucine biosynthesis, pyruvate => valine / 2-oxobutanoate => isoleucine (module M00019, complete in this genome)
1. Pyruvate => (S)-2-Acetolactate. (S)-2-Acetolactate + CO2 <=> 2 Pyruvate (R00226, EC 2.2.1.6). Catalysed by acetolactate synthase I/II/III large subunit: ilvH1 (HLASF_1859); acetolactate synthase I/III small subunit: ilvH2 (HLASF_1860).
2. (S)-2-Acetolactate <=> 3-Hydroxy-3-methyl-2-oxobutanoic acid (R05071, EC 1.1.1.86). Catalysed by ketol-acid reductoisomerase: ilvC (HLASF_1861).
3. 3-Hydroxy-3-methyl-2-oxobutanoic acid => (R)-2,3-Dihydroxy-3-methylbutanoate. (R)-2,3-Dihydroxy-3-methylbutanoate + NADP+ <=> 3-Hydroxy-3-methyl-2-oxobutanoic acid + NADPH + H+ (R04440, EC 1.1.1.86). Catalysed by ketol-acid reductoisomerase: ilvC.
Alternative to steps 2-3: (S)-2-Acetolactate => (R)-2,3-Dihydroxy-3-methylbutanoate. (R)-2,3-Dihydroxy-3-methylbutanoate + NADP+ <=> (S)-2-Acetolactate + NADPH + H+ (R04439, EC 1.1.1.86). Catalysed by ketol-acid reductoisomerase: ilvC.
4. (R)-2,3-Dihydroxy-3-methylbutanoate => 3-Methyl-2-oxobutanoic acid. (R)-2,3-Dihydroxy-3-methylbutanoate <=> 3-Methyl-2-oxobutanoic acid + H2O (R04441, EC 4.2.1.9). Catalysed by dihydroxy-acid dehydratase: ilvD (HLASF_1001).
5. 3-Methyl-2-oxobutanoic acid <=> L-Valine. L-Valine + 2-Oxoglutarate <=> 3-Methyl-2-oxobutanoic acid + L-Glutamate (R01214, EC 2.6.1.42). Catalysed by branched-chain amino acid aminotransferase: ilvE (HLASF_0222), pabC (HLASF_1877).
6. New starting compound: 2-Oxobutanoate => (S)-2-Aceto-2-hydroxybutanoate. Pyruvate + 2-Oxobutanoate <=> (S)-2-Aceto-2-hydroxybutanoate + CO2 (R08648, EC 2.2.1.6). Catalysed by acetolactate synthase I/II/III large subunit: ilvH1; acetolactate synthase I/III small subunit: ilvH2.
7. (S)-2-Aceto-2-hydroxybutanoate <=> (R)-3-Hydroxy-3-methyl-2-oxopentanoate (R05069, EC 1.1.1.86). Catalysed by ketol-acid reductoisomerase: ilvC.
8. (R)-3-Hydroxy-3-methyl-2-oxopentanoate => (R)-2,3-Dihydroxy-3-methylpentanoate. (R)-2,3-Dihydroxy-3-methylpentanoate + NADP+ <=> (R)-3-Hydroxy-3-methyl-2-oxopentanoate + NADPH + H+ (R05068, EC 1.1.1.86). Catalysed by ketol-acid reductoisomerase: ilvC.
9. (R)-2,3-Dihydroxy-3-methylpentanoate => (S)-3-Methyl-2-oxopentanoic acid. (R)-2,3-Dihydroxy-3-methylpentanoate <=> (S)-3-Methyl-2-oxopentanoic acid + H2O (R05070, EC 4.2.1.9). Catalysed by dihydroxy-acid dehydratase: ilvD.
10. (S)-3-Methyl-2-oxopentanoic acid <=> L-Isoleucine. L-Isoleucine + 2-Oxoglutarate <=> (S)-3-Methyl-2-oxopentanoic acid + L-Glutamate (R02199, EC 2.6.1.42). Catalysed by branched-chain amino acid aminotransferase: ilvE, pabC.

## Glycolysis, core module involving three-carbon compounds (module M00002, complete in this genome)
1. Glycerone phosphate <=> D-Glyceraldehyde 3-phosphate. D-Glyceraldehyde 3-phosphate <=> Glycerone phosphate (R01015, EC 5.3.1.1). Catalysed by triosephosphate isomerase (TIM): tpiA (HLASF_1552).
2. D-Glyceraldehyde 3-phosphate <=> 3-Phospho-D-glyceroyl phosphate. D-Glyceraldehyde 3-phosphate + Orthophosphate + NAD+ <=> 3-Phospho-D-glyceroyl phosphate + NADH + H+ (R01061, EC 1.2.1.59). Catalysed by glyceraldehyde-3-phosphate dehydrogenase (NAD(P)+) (phosphorylating): gapB (HLASF_0350). Alternatively: D-Glyceraldehyde 3-phosphate + Orthophosphate + NADP+ <=> 3-Phospho-D-glyceroyl phosphate + NADPH + H+ (R01063, EC 1.2.1.59). Catalysed by glyceraldehyde-3-phosphate dehydrogenase (NAD(P)+) (phosphorylating): gapB.
3. 3-Phospho-D-glyceroyl phosphate <=> 3-Phospho-D-glycerate. ATP + 3-Phospho-D-glycerate <=> ADP + 3-Phospho-D-glyceroyl phosphate (R01512, EC 2.7.2.3). Catalysed by phosphoglycerate kinase: pgk (HLASF_1630).
4. 3-Phospho-D-glycerate <=> 2-Phospho-D-glycerate. 2-Phospho-D-glycerate <=> 3-Phospho-D-glycerate (R01518, EC 5.4.2.12). Catalysed by 2,3-bisphosphoglycerate-independent phosphoglycerate mutase: gpmI (HLASF_1926).
5. 2-Phospho-D-glycerate <=> Phosphoenolpyruvate. 2-Phospho-D-glycerate <=> Phosphoenolpyruvate + H2O (R00658, EC 4.2.1.11). Catalysed by enolase 1/2/3: eno (HLASF_1455).
6. Phosphoenolpyruvate => Pyruvate. ATP + Pyruvate <=> ADP + Phosphoenolpyruvate (R00200, EC 2.7.1.40). Catalysed by pyruvate kinase: pykF (HLASF_0639).

## Tryptophan biosynthesis, chorismate => tryptophan (module M00023, complete in this genome)
1. Chorismate => Anthranilate. Chorismate + Ammonia <=> Anthranilate + Pyruvate + H2O (R00985, EC 4.1.3.27). Catalysed by anthranilate synthase component I: trpE2 (HLASF_1738); anthranilate synthase component II: trpE1 (HLASF_1737), pabA (HLASF_1876). Alternatively: Chorismate + L-Glutamine <=> Anthranilate + Pyruvate + L-Glutamate (R00986, EC 4.1.3.27). Catalysed by anthranilate synthase component I: trpE2; anthranilate synthase component II: trpE1, pabA.
2. Anthranilate => N-(5-Phospho-D-ribosyl)anthranilate. N-(5-Phospho-D-ribosyl)anthranilate + Diphosphate <=> Anthranilate + 5-Phospho-alpha-D-ribose 1-diphosphate (R01073, EC 2.4.2.18). Catalysed by anthranilate phosphoribosyltransferase: trpD (HLASF_1740).
3. N-(5-Phospho-D-ribosyl)anthranilate <=> 1-(2-Carboxyphenylamino)-1-deoxy-D-ribulose 5-phosphate (R03509, EC 5.3.1.24). Catalysed by phosphoribosylanthranilate isomerase: trpF (HLASF_1739).
4. 1-(2-Carboxyphenylamino)-1-deoxy-D-ribulose 5-phosphate => Indoleglycerol phosphate. 1-(2-Carboxyphenylamino)-1-deoxy-D-ribulose 5-phosphate <=> Indoleglycerol phosphate + CO2 + H2O (R03508, EC 4.1.1.48). Catalysed by indole-3-glycerol phosphate synthase: trpC (HLASF_0620).
5. Indoleglycerol phosphate => L-Tryptophan. L-Serine + Indoleglycerol phosphate <=> L-Tryptophan + D-Glyceraldehyde 3-phosphate + H2O (R02722, EC 4.2.1.20). Catalysed by tryptophan synthase alpha chain: trpA (HLASF_0622); tryptophan synthase beta chain: trpB1 (HLASF_0372), trpB2 (HLASF_0621).

## Threonine biosynthesis, aspartate => homoserine => threonine (module M00018, complete in this genome)
1. L-Aspartate => 4-Phospho-L-aspartate. ATP + L-Aspartate <=> ADP + 4-Phospho-L-aspartate (R00480, EC 2.7.2.4). Catalysed by aspartate kinase: lysC1 (HLASF_0007).
2. 4-Phospho-L-aspartate => L-Aspartate 4-semialdehyde. L-Aspartate 4-semialdehyde + Orthophosphate + NADP+ <=> 4-Phospho-L-aspartate + NADPH + H+ (R02291, EC 1.2.1.11). Catalysed by aspartate-semialdehyde dehydrogenase: asd (HLASF_1685).
3. L-Aspartate 4-semialdehyde => L-Homoserine. L-Homoserine + NAD+ <=> L-Aspartate 4-semialdehyde + NADH + H+ (R01773, EC 1.1.1.3). Catalysed by homoserine dehydrogenase: lysC2 (HLASF_0334). Alternatively: L-Homoserine + NADP+ <=> L-Aspartate 4-semialdehyde + NADPH + H+ (R01775, EC 1.1.1.3). Catalysed by homoserine dehydrogenase: lysC2.
4. L-Homoserine => O-Phospho-L-homoserine. ATP + L-Homoserine <=> ADP + O-Phospho-L-homoserine (R01771, EC 2.7.1.39). Catalysed by homoserine kinase: thrB (HLASF_1865).
5. O-Phospho-L-homoserine => L-Threonine. O-Phospho-L-homoserine + H2O <=> L-Threonine + Orthophosphate (R01466, EC 4.2.3.1). Catalysed by threonine synthase: thrC1 (HLASF_0792), thrC2 (HLASF_2142).

## Ornithine biosynthesis, mediated by LysW, glutamate => ornithine (module M00763, complete in this genome)
1. L-Glutamate => LysW-L-glutamate. L-Glutamate + alpha-Aminoadipate carrier protein LysW + ATP <=> LysW-L-glutamate + ADP + Orthophosphate (R10929, EC 6.3.2.60). Catalysed by glutamate---[amino group carrier protein] ligase: argA (HLASF_2137).
2. LysW-L-glutamate => LysW-L-glutamyl 5-phosphate. LysW-L-glutamate + ATP <=> LysW-L-glutamyl 5-phosphate + ADP (R10930, EC 2.7.2.19). Catalysed by [amino group carrier protein]-L-2-aminoadipate/L-glutamate 6-kinase: argB (HLASF_2139).
3. LysW-L-glutamyl 5-phosphate => LysW-L-glutamate 5-semialdehyde. LysW-L-glutamyl 5-phosphate + NADPH + H+ <=> LysW-L-glutamate 5-semialdehyde + NADP+ + Orthophosphate (R10931, EC 1.2.1.106). Catalysed by [amino group carrier protein]-6-phospho-L-2-aminoadipate/5-phospho-L-glutamate reductase: argC (HLASF_2138).
4. LysW-L-glutamate 5-semialdehyde => LysW-L-ornithine. LysW-L-glutamate 5-semialdehyde + L-Glutamate <=> LysW-L-ornithine + 2-Oxoglutarate (R10932, EC 2.6.1.-). Catalysed by [amino-group carrier protein]-gamma-(L-lysyl/L-ornithyl)-L-glutamate aminotransferase: argD (HLASF_2140).
5. LysW-L-ornithine => L-Ornithine. LysW-L-ornithine + H2O <=> L-Ornithine + alpha-Aminoadipate carrier protein LysW (R10933, EC 3.5.1.132). Catalysed by [amino group carrier protein]-lysine/ornithine hydrolase: argE2 (HLASF_2141).

## Isoleucine biosynthesis, pyruvate => 2-oxobutanoate (module M00535, complete in this genome)
1. Pyruvate => (R)-2-Methylmalate. Acetyl-CoA + Pyruvate + H2O <=> (R)-2-Methylmalate + CoA (R07399, EC 2.3.3.21). Catalysed by (R)-citramalate synthase: leuA1 (HLASF_0559).
2. (R)-2-Methylmalate => 2-Methylmaleate. (R)-2-Methylmalate <=> 2-Methylmaleate + H2O (R03896, EC 4.2.1.35). Catalysed by 3-isopropylmalate/(R)-2-methylmalate dehydratase large subunit: leuC1 (HLASF_0249), leuC2 (HLASF_1862); 3-isopropylmalate/(R)-2-methylmalate dehydratase small subunit: leuD1 (HLASF_0250), leuD2 (HLASF_1863).
3. 2-Methylmaleate => D-erythro-3-Methylmalate. 2-Methylmaleate + H2O <=> D-erythro-3-Methylmalate (R03898, EC 4.2.1.35). Catalysed by 3-isopropylmalate/(R)-2-methylmalate dehydratase large subunit: leuC1, leuC2; 3-isopropylmalate/(R)-2-methylmalate dehydratase small subunit: leuD1, leuD2.
4. D-erythro-3-Methylmalate => 2-Oxobutanoate. 2-Oxobutanoate + CO2 + NADH + H+ <=> D-erythro-3-Methylmalate + NAD+ (R00994, EC 1.1.1.85). Catalysed by 3-isopropylmalate dehydrogenase: leuB (HLASF_1864).

## Citrate cycle, first carbon oxidation, oxaloacetate => 2-oxoglutarate (module M00010, complete in this genome)
1. Oxaloacetate + Acetyl-CoA => Citrate. Citrate + CoA <=> Acetyl-CoA + H2O + Oxaloacetate (R00351, EC 2.3.3.1). Catalysed by citrate synthase: gltA2 (HLASF_0233), citZ (HLASF_1099).
2. Citrate => Isocitrate. Citrate <=> cis-Aconitate + H2O (R01325, EC 4.2.1.3). Catalysed by aconitate hydratase: acnA (HLASF_0248). Then: Isocitrate <=> cis-Aconitate + H2O (R01900, EC 4.2.1.3). Catalysed by aconitate hydratase: acnA. Alternatively: Citrate <=> Isocitrate (R01324, EC 4.2.1.3). Catalysed by aconitate hydratase: acnA.
3. Isocitrate => 2-Oxoglutarate. Isocitrate + NADP+ <=> Oxalosuccinate + NADPH + H+ (R01899, EC 1.1.1.42). Catalysed by isocitrate dehydrogenase: icd (HLASF_1921). Then: Oxalosuccinate <=> 2-Oxoglutarate + CO2 (R00268, EC 1.1.1.42). Catalysed by isocitrate dehydrogenase: icd. Alternatively: Isocitrate + NADP+ <=> 2-Oxoglutarate + CO2 + NADPH + H+ (R00267, EC 1.1.1.42). Catalysed by isocitrate dehydrogenase: icd.

## Proline biosynthesis, glutamate => proline (module M00015, complete in this genome)
1. L-Glutamate => L-Glutamyl 5-phosphate. ATP + L-Glutamate <=> ADP + L-Glutamyl 5-phosphate (R00239, EC 2.7.2.11). Catalysed by glutamate 5-kinase: proB (HLASF_1384).
2. L-Glutamyl 5-phosphate => L-Glutamate 5-semialdehyde. L-Glutamate 5-semialdehyde + Orthophosphate + NADP+ <=> L-Glutamyl 5-phosphate + NADPH + H+ (R03313, EC 1.2.1.41). Catalysed by glutamate-5-semialdehyde dehydrogenase: proA (HLASF_1385).
3. L-Glutamate 5-semialdehyde => (S)-1-Pyrroline-5-carboxylate. L-Glutamate 5-semialdehyde <=> (S)-1-Pyrroline-5-carboxylate + H2O (R03314). Non-enzymatic.
4. (S)-1-Pyrroline-5-carboxylate => L-Proline. L-Proline + NADP+ <=> (S)-1-Pyrroline-5-carboxylate + NADPH + H+ (R01251, EC 1.5.1.2). Catalysed by pyrroline-5-carboxylate reductase: proC (HLASF_1383).

## Arginine biosynthesis, ornithine => arginine (module M00844, complete in this genome)
1. Carbamoyl phosphate + L-Ornithine => L-Citrulline. Carbamoyl phosphate + L-Ornithine <=> Orthophosphate + L-Citrulline (R01398, EC 2.1.3.3). Catalysed by ornithine carbamoyltransferase: argF (HLASF_0794).
2. L-Citrulline + L-Aspartate => N-(L-Arginino)succinate. ATP + L-Citrulline + L-Aspartate <=> AMP + Diphosphate + N-(L-Arginino)succinate (R01954, EC 6.3.4.5). Catalysed by argininosuccinate synthase: argG (HLASF_2134).
3. N-(L-Arginino)succinate => L-Arginine + Fumarate. N-(L-Arginino)succinate <=> Fumarate + L-Arginine (R01086, EC 4.3.2.1). Catalysed by argininosuccinate lyase: argH (HLASF_2135).

## Cysteine biosynthesis, serine => cysteine (module M00021, complete in this genome)
1. L-Serine => O-Acetyl-L-serine. L-Serine + Acetyl-CoA <=> O-Acetyl-L-serine + CoA (R00586, EC 2.3.1.30). Catalysed by serine O-acetyltransferase: cysE (HLASF_1290).
2. O-Acetyl-L-serine + Hydrogen sulfide => L-Cysteine. O-Acetyl-L-serine + Hydrogen sulfide <=> L-Cysteine + Acetate (R00897, EC 2.5.1.47). Catalysed by cysteine synthase: cysK (HLASF_1291).

## Lysine biosynthesis, succinyl-DAP pathway, aspartate => lysine (module M00016, partly present)
1. L-Aspartate => 4-Phospho-L-aspartate. Reaction R00480 (lysC1), as in step 1 of module M00018.
2. 4-Phospho-L-aspartate => L-Aspartate 4-semialdehyde. Reaction R02291 (asd), as in step 2 of module M00018.
3. L-Aspartate 4-semialdehyde => (2S,4S)-4-Hydroxy-2,3,4,5-tetrahydrodipicolinate. L-Aspartate 4-semialdehyde + Pyruvate <=> (2S,4S)-4-Hydroxy-2,3,4,5-tetrahydrodipicolinate + H2O (R10147, EC 4.3.3.7). Catalysed by 4-hydroxy-tetrahydrodipicolinate synthase: dapA (HLASF_0718).
4. (2S,4S)-4-Hydroxy-2,3,4,5-tetrahydrodipicolinate => 2,3,4,5-Tetrahydrodipicolinate. 2,3,4,5-Tetrahydrodipicolinate + NAD+ + H2O <=> (2S,4S)-4-Hydroxy-2,3,4,5-tetrahydrodipicolinate + NADH + H+ (R04198, EC 1.17.1.8). Catalysed by 4-hydroxy-tetrahydrodipicolinate reductase: dapB (HLASF_0717). Alternatively: 2,3,4,5-Tetrahydrodipicolinate + NADP+ + H2O <=> (2S,4S)-4-Hydroxy-2,3,4,5-tetrahydrodipicolinate + NADPH + H+ (R04199, EC 1.17.1.8). Catalysed by 4-hydroxy-tetrahydrodipicolinate reductase: dapB.
5. 2,3,4,5-Tetrahydrodipicolinate => N-Succinyl-2-L-amino-6-oxoheptanedioate. Succinyl-CoA + 2,3,4,5-Tetrahydrodipicolinate + H2O <=> CoA + N-Succinyl-2-L-amino-6-oxoheptanedioate (R04365, EC 2.3.1.117). Catalysed by 2,3,4,5-tetrahydropyridine-2,6-dicarboxylate N-succinyltransferase: dapD (HLASF_0716).
6. N-Succinyl-2-L-amino-6-oxoheptanedioate => N-Succinyl-LL-2,6-diaminoheptanedioate. Reaction R04475. No gene is listed for this step.
7. N-Succinyl-LL-2,6-diaminoheptanedioate => LL-2,6-Diaminoheptanedioate. N-Succinyl-LL-2,6-diaminoheptanedioate + H2O <=> Succinate + LL-2,6-Diaminoheptanedioate (R02734, EC 3.5.1.18). Catalysed by succinyl-diaminopimelate desuccinylase: dapE (HLASF_0713).
8. LL-2,6-Diaminoheptanedioate <=> meso-2,6-Diaminoheptanedioate (R02735, EC 5.1.1.7). Catalysed by diaminopimelate epimerase: dapF (HLASF_0714).
9. meso-2,6-Diaminoheptanedioate => L-Lysine. meso-2,6-Diaminoheptanedioate <=> L-Lysine + CO2 (R00451, EC 4.1.1.20). Catalysed by diaminopimelate decarboxylase: lysA (HLASF_0715).

## Histidine biosynthesis, PRPP => histidine (module M00026, partly present)
1. 5-Phospho-alpha-D-ribose 1-diphosphate => 1-(5-Phospho-D-ribosyl)-ATP. 1-(5-Phospho-D-ribosyl)-ATP + Diphosphate <=> ATP + 5-Phospho-alpha-D-ribose 1-diphosphate (R01071, EC 2.4.2.17). Catalysed by ATP phosphoribosyltransferase: hisG (HLASF_2054).
2. 1-(5-Phospho-D-ribosyl)-ATP => Phosphoribosyl-AMP. 1-(5-Phospho-D-ribosyl)-ATP + H2O <=> Phosphoribosyl-AMP + Diphosphate (R04035, EC 3.6.1.31). Catalysed by phosphoribosyl-ATP pyrophosphohydrolase: hisE (HLASF_0408).
3. Phosphoribosyl-AMP => 5-(5-Phospho-D-ribosylaminoformimino)-1-(5-phosphoribosyl)-imidazole-4-carboxamide. Phosphoribosyl-AMP + H2O <=> 5-(5-Phospho-D-ribosylaminoformimino)-1-(5-phosphoribosyl)-imidazole-4-carboxamide (R04037, EC 3.5.4.19). Catalysed by phosphoribosyl-AMP cyclohydrolase: hisL (HLASF_0127).
4. 5-(5-Phospho-D-ribosylaminoformimino)-1-(5-phosphoribosyl)-imidazole-4-carboxamide <=> N-(5'-Phospho-D-1'-ribulosylformimino)-5-amino-1-(5''-phospho-D-ribosyl)-4-imidazolecarboxamide (R04640, EC 5.3.1.16). Catalysed by phosphoribosylformimino-5-aminoimidazole carboxamide ribotide isomerase: hisA (HLASF_0124).
5. N-(5'-Phospho-D-1'-ribulosylformimino)-5-amino-1-(5''-phospho-D-ribosyl)-4-imidazolecarboxamide => D-erythro-1-(Imidazol-4-yl)glycerol 3-phosphate. N-(5'-Phospho-D-1'-ribulosylformimino)-5-amino-1-(5''-phospho-D-ribosyl)-4-imidazolecarboxamide + L-Glutamine <=> D-erythro-1-(Imidazol-4-yl)glycerol 3-phosphate + 1-(5'-Phosphoribosyl)-5-amino-4-imidazolecarboxamide + L-Glutamate (R04558, EC 4.3.2.10). Catalysed by imidazole glycerol-phosphate synthase subunit HisF: hisF (HLASF_1323); imidazole glycerol-phosphate synthase subunit HisH: hisH (HLASF_2003).
6. D-erythro-1-(Imidazol-4-yl)glycerol 3-phosphate => 3-(Imidazol-4-yl)-2-oxopropyl phosphate. D-erythro-1-(Imidazol-4-yl)glycerol 3-phosphate <=> 3-(Imidazol-4-yl)-2-oxopropyl phosphate + H2O (R03457, EC 4.2.1.19). Catalysed by imidazoleglycerol-phosphate dehydratase: hisB (HLASF_0123).
7. 3-(Imidazol-4-yl)-2-oxopropyl phosphate => L-Histidinol phosphate. L-Histidinol phosphate + 2-Oxoglutarate <=> 3-(Imidazol-4-yl)-2-oxopropyl phosphate + L-Glutamate (R03243, EC 2.6.1.9). Catalysed by histidinol-phosphate aminotransferase: hisC (HLASF_1548).
8. L-Histidinol phosphate => L-Histidinol. Reaction R03013. No gene is listed for this step.
9. L-Histidinol => L-Histidinal. L-Histidinol + NAD+ <=> L-Histidinal + NADH + H+ (R03012, EC 1.1.1.23). Catalysed by histidinol dehydrogenase: hisD (HLASF_1675).
10. L-Histidinal => L-Histidine. L-Histidinal + H2O + NAD+ <=> L-Histidine + NADH + H+ (R01163, EC 1.1.1.23). Catalysed by histidinol dehydrogenase: hisD.

## Methionine biosynthesis, aspartate => homoserine => methionine (module M00017, partly present)
1. L-Aspartate => 4-Phospho-L-aspartate. Reaction R00480 (lysC1), as in step 1 of module M00018.
2. 4-Phospho-L-aspartate => L-Aspartate 4-semialdehyde. Reaction R02291 (asd), as in step 2 of module M00018.
3. L-Aspartate 4-semialdehyde => L-Homoserine. Reaction R01773 (lysC2), as in step 3 of module M00018. Alternatively: Reaction R01775 (lysC2), as in step 3 of module M00018.
4. L-Homoserine => O-Succinyl-L-homoserine. Succinyl-CoA + L-Homoserine <=> CoA + O-Succinyl-L-homoserine (R01777, EC 2.3.1.46). Catalysed by homoserine O-acetyltransferase/O-succinyltransferase: metA (HLASF_2152).
5. O-Succinyl-L-homoserine => L-Cystathionine. Reaction R03260. No gene is listed for this step.
6. From the product of step 3: L-Homoserine => O-Phospho-L-homoserine. Reaction R01771 (thrB), as in step 4 of module M00018.
7. O-Phospho-L-homoserine => L-Cystathionine. Reaction R13363. No gene is listed for this step.
8. L-Cystathionine => L-Homocysteine. Reaction R01286. No gene is listed for this step.
9. L-Homocysteine => L-Methionine. 5-Methyltetrahydropteroyltri-L-glutamate + L-Homocysteine <=> Tetrahydropteroyltri-L-glutamate + L-Methionine (R04405, EC 2.1.1.14). Catalysed by 5-methyltetrahydropteroyltriglutamate--homocysteine methyltransferase: metE1 (HLASF_1665), metE2 (HLASF_1666).

## Shikimate pathway, phosphoenolpyruvate + erythrose-4P => chorismate (module M00022, partly present)
1. Phosphoenolpyruvate + D-Erythrose 4-phosphate => 2-Dehydro-3-deoxy-D-arabino-heptonate 7-phosphate. Reaction R01826. No gene is listed for this step.
2. 2-Dehydro-3-deoxy-D-arabino-heptonate 7-phosphate => 3-Dehydroquinate. Reaction R03083. No gene is listed for this step.
3. 3-Dehydroquinate => 3-Dehydroshikimate. 3-Dehydroquinate <=> 3-Dehydroshikimate + H2O (R03084, EC 4.2.1.10). Catalysed by 3-dehydroquinate dehydratase I: aroD (HLASF_0627).
4. 3-Dehydroshikimate => Shikimate. Shikimate + NADP+ <=> 3-Dehydroshikimate + NADPH + H+ (R02413, EC 1.1.1.25). Catalysed by shikimate dehydrogenase: aroE (HLASF_0676).
5. Shikimate => Shikimate 3-phosphate. ATP + Shikimate <=> ADP + Shikimate 3-phosphate (R02412, EC 2.7.1.71). Catalysed by shikimate kinase: aroK (HLASF_1646).
6. Shikimate 3-phosphate => 5-O-(1-Carboxyvinyl)-3-phosphoshikimate. Phosphoenolpyruvate + Shikimate 3-phosphate <=> Orthophosphate + 5-O-(1-Carboxyvinyl)-3-phosphoshikimate (R03460, EC 2.5.1.19). Catalysed by 3-phosphoshikimate 1-carboxyvinyltransferase: aroA (HLASF_1639).
7. 5-O-(1-Carboxyvinyl)-3-phosphoshikimate => Chorismate. 5-O-(1-Carboxyvinyl)-3-phosphoshikimate <=> Chorismate + Orthophosphate (R01714, EC 4.2.3.5). Catalysed by chorismate synthase: aroC (HLASF_1638).

## Lysine biosynthesis, mediated by LysW, 2-aminoadipate => lysine (module M00031, partly present)
1. L-2-Aminoadipate => LysW-gamma-L-alpha-aminoadipate. Reaction R09775. No gene is listed for this step.
2. LysW-gamma-L-alpha-aminoadipate => LysW-gamma-L-alpha-aminoadipyl 6-phosphate. LysW-gamma-L-alpha-aminoadipate + ATP <=> LysW-gamma-L-alpha-aminoadipyl 6-phosphate + ADP (R09776, EC 2.7.2.17). Catalysed by [amino group carrier protein]-L-2-aminoadipate/L-glutamate 6-kinase: argB.
3. LysW-gamma-L-alpha-aminoadipyl 6-phosphate => LysW-gamma-L-alpha-aminoadipate 6-semialdehyde. LysW-gamma-L-alpha-aminoadipyl 6-phosphate + NADPH + H+ <=> LysW-gamma-L-alpha-aminoadipate 6-semialdehyde + NADP+ + Orthophosphate (R09777, EC 1.2.1.103). Catalysed by [amino group carrier protein]-6-phospho-L-2-aminoadipate/5-phospho-L-glutamate reductase: argC.
4. LysW-gamma-L-alpha-aminoadipate 6-semialdehyde => LysW-gamma-L-lysine. LysW-gamma-L-alpha-aminoadipate 6-semialdehyde + L-Glutamate <=> LysW-gamma-L-lysine + 2-Oxoglutarate (R09778, EC 2.6.1.118). Catalysed by [amino-group carrier protein]-gamma-(L-lysyl/L-ornithyl)-L-glutamate aminotransferase: argD.
5. LysW-gamma-L-lysine => L-Lysine. LysW-gamma-L-lysine + H2O <=> L-Lysine + alpha-Aminoadipate carrier protein LysW (R09779, EC 3.5.1.130). Catalysed by [amino group carrier protein]-lysine/ornithine hydrolase: argE2.

## Phenylalanine biosynthesis, chorismate => phenylpyruvate => phenylalanine (module M00024, partly present)
1. Chorismate <=> Prephenate (R01715, EC 5.4.99.5). Catalysed by chorismate mutase: HLASF_1645.
2. Prephenate => Phenylpyruvate. Prephenate <=> Phenylpyruvate + H2O + CO2 (R01373, EC 4.2.1.51). Catalysed by prephenate dehydratase: pheA (HLASF_2034).
3. Phenylpyruvate => L-Phenylalanine. L-Phenylalanine + 2-Oxoglutarate <=> Phenylpyruvate + L-Glutamate (R00694, EC 2.6.1.1, 2.6.1.9). Catalysed by aspartate aminotransferase: aspC3 (HLASF_0759), aspC4 (HLASF_1241); histidinol-phosphate aminotransferase: hisC.

## Tyrosine biosynthesis, chorismate => HPP => tyrosine (module M00025, partly present)
1. Chorismate => Prephenate. Reaction R01715 (HLASF_1645), as in step 1 of module M00024.
2. Prephenate => 3-(4-Hydroxyphenyl)pyruvate. Prephenate + NAD+ <=> 3-(4-Hydroxyphenyl)pyruvate + CO2 + NADH + H+ (R01728, EC 1.3.1.12). Catalysed by prephenate dehydrogenase: tyrA (HLASF_1642).
3. 3-(4-Hydroxyphenyl)pyruvate => L-Tyrosine. L-Tyrosine + 2-Oxoglutarate <=> 3-(4-Hydroxyphenyl)pyruvate + L-Glutamate (R00734, EC 2.6.1.1, 2.6.1.9). Catalysed by aspartate aminotransferase: aspC3, aspC4; histidinol-phosphate aminotransferase: hisC.

## Serine biosynthesis, glycerate-3P => serine (module M00020, partly present)
1. 3-Phospho-D-glycerate <=> 3-Phosphonooxypyruvate. 3-Phospho-D-glycerate + NAD+ <=> 3-Phosphonooxypyruvate + NADH + H+ (R01513, EC 1.1.1.95). Catalysed by D-3-phosphoglycerate dehydrogenase / 2-oxoglutarate reductase: serA2 (HLASF_2150).
2. 3-Phosphonooxypyruvate <=> O-Phospho-L-serine. Reaction R04173. No gene is listed for this step.
3. O-Phospho-L-serine => L-Serine. O-Phospho-L-serine + H2O <=> L-Serine + Orthophosphate (R00582, EC 3.1.3.3). Catalysed by phosphoserine phosphatase: pspH2 (HLASF_2151).

## Further reactions
N-Acetyl-L-citrulline => L-Citrulline. N-Acetyl-L-citrulline + H2O <=> Acetate + L-Citrulline (R09107, EC 3.5.1.16). Catalysed by acetylornithine deacetylase: argE1 (HLASF_0387).
L-Threonine => 2-Oxobutanoate. L-Threonine <=> 2-Oxobutanoate + Ammonia (R00996, EC 4.3.1.19). Catalysed by threonine dehydratase: ilvA (HLASF_0234).
L-Methionine => S-Adenosyl-L-methionine. Orthophosphate + Diphosphate + S-Adenosyl-L-methionine <=> ATP + L-Methionine + H2O (R00177, EC 2.5.1.6). Catalysed by S-adenosylmethionine synthetase: metK (HLASF_1039), mat (HLASF_1586).
N-Acetylornithine => L-Ornithine. N-Acetylornithine + H2O <=> Acetate + L-Ornithine (R00669, EC 3.5.1.16). Catalysed by acetylornithine deacetylase: argE1.
D-Ribulose 5-phosphate <=> D-Ribose 5-phosphate. D-Ribose 5-phosphate <=> D-Ribulose 5-phosphate (R01056, EC 5.3.1.6). Catalysed by ribose 5-phosphate isomerase A: rpiA (HLASF_2076).
D-Fructose 1,6-bisphosphate <=> D-Glyceraldehyde 3-phosphate. D-Fructose 1,6-bisphosphate <=> Glycerone phosphate + D-Glyceraldehyde 3-phosphate (R01068, EC 4.1.2.13). Catalysed by fructose-bisphosphate aldolase, class I: fba2 (HLASF_1221); fructose-bisphosphate aldolase / 2-amino-3,7-dideoxy-D-threo-hept-6-ulosonate synthase: fba1 (HLASF_0623).
L-Arogenate => L-Phenylalanine. L-Arogenate <=> L-Phenylalanine + H2O + CO2 (R00691, EC 4.2.1.51). Catalysed by prephenate dehydratase: pheA.
D-Ribose 5-phosphate => 5-Phospho-alpha-D-ribose 1-diphosphate. ATP + D-Ribose 5-phosphate <=> AMP + 5-Phospho-alpha-D-ribose 1-diphosphate (R01049, EC 2.7.6.1). Catalysed by ribose-phosphate pyrophosphokinase: prsA (HLASF_0142).
3-Methyl-2-oxobutanoic acid => alpha-Isopropylmalate. alpha-Isopropylmalate + CoA <=> Acetyl-CoA + 3-Methyl-2-oxobutanoic acid + H2O (R01213, EC 2.3.3.13). Catalysed by 2-isopropylmalate synthase: leuA2 (HLASF_1858).
alpha-Isopropylmalate => (2R,3S)-3-Isopropylmalate. (2R,3S)-3-Isopropylmalate <=> alpha-Isopropylmalate (R10170, EC 4.2.1.33). Catalysed by 3-isopropylmalate/(R)-2-methylmalate dehydratase large subunit: leuC1, leuC2; 3-isopropylmalate/(R)-2-methylmalate dehydratase small subunit: leuD1, leuD2.
(2R,3S)-3-Isopropylmalate => 4-Methyl-2-oxopentanoate. (2R,3S)-3-Isopropylmalate + NAD+ <=> 4-Methyl-2-oxopentanoate + CO2 + NADH + H+ (R10052, EC 1.1.1.85). Catalysed by 3-isopropylmalate dehydrogenase: leuB.
L-Aspartate <=> Oxaloacetate. L-Aspartate + 2-Oxoglutarate <=> Oxaloacetate + L-Glutamate (R00355, EC 2.6.1.1). Catalysed by aspartate aminotransferase: aspC3, aspC4.
L-Glutamate => L-Glutamine. ATP + L-Glutamate + Ammonia <=> ADP + Orthophosphate + L-Glutamine (R00253, EC 6.3.1.2). Catalysed by glutamine synthetase: glnA1 (HLASF_0083), glnA2 (HLASF_2011).
L-Threonine <=> Glycine. L-Threonine <=> Glycine + Acetaldehyde (R00751, EC 4.1.2.48). Catalysed by threonine aldolase: HLASF_2127.
Glycine <=> L-Serine. 5,10-Methylenetetrahydrofolate + Glycine + H2O <=> Tetrahydrofolate + L-Serine (R00945, EC 2.1.2.1). Catalysed by glycine hydroxymethyltransferase: glyA (HLASF_1391).
L-Serine => Pyruvate. L-Serine <=> Pyruvate + Ammonia (R00220, EC 4.3.1.19). Catalysed by threonine dehydratase: ilvA.
(S)-1-Pyrroline-5-carboxylate => L-Proline. L-Proline + NAD+ <=> (S)-1-Pyrroline-5-carboxylate + NADH + H+ (R01248, EC 1.5.1.2). Catalysed by pyrroline-5-carboxylate reductase: proC.
O-Phospho-L-serine => L-Cysteine. O-Phospho-L-serine + Hydrogen sulfide <=> L-Cysteine + Orthophosphate (R07274, EC 2.5.1.47). Catalysed by cysteine synthase: cysK.
L-Histidinol => L-Histidine. L-Histidinol + 2 NAD+ + H2O <=> L-Histidine + 2 NADH + 2 H+ (R01158, EC 1.1.1.23). Catalysed by histidinol dehydrogenase: hisD.
L-Leucine <=> 4-Methyl-2-oxopentanoate. L-Leucine + 2-Oxoglutarate <=> 4-Methyl-2-oxopentanoate + L-Glutamate (R01090, EC 2.6.1.42). Catalysed by branched-chain amino acid aminotransferase: ilvE, pabC.

## Modules complete in this genome
Valine/isoleucine biosynthesis, pyruvate => valine / 2-oxobutanoate => isoleucine (M00019)
Cysteine biosynthesis, serine => cysteine (M00021)
Tryptophan biosynthesis, chorismate => tryptophan (M00023)
Citrate cycle, first carbon oxidation, oxaloacetate => 2-oxoglutarate (M00010)
Glycolysis, core module involving three-carbon compounds (M00002)
PRPP biosynthesis, ribose-5P => PRPP (M00005)
Proline biosynthesis, glutamate => proline (M00015)
Threonine biosynthesis, aspartate => homoserine => threonine (M00018)
Ornithine biosynthesis, mediated by LysW, glutamate => ornithine (M00763)
Isoleucine biosynthesis, pyruvate => 2-oxobutanoate (M00535)
Isoleucine biosynthesis, threonine => 2-oxobutanoate => isoleucine (M00570)
Leucine biosynthesis, 2-oxoisovalerate => 2-oxoisocaproate (M00432)
Arginine biosynthesis, ornithine => arginine (M00844)
